Riboflavin Metabolism in Homo sapiens
Subsystem of Homo sapiens (SystemsBioinformatics/ecmtool), a genome-scale metabolic model of Homo sapiens. It holds 4 reactions and 4 genes.

reaction | equation | compartment | EC | gene rule | PMID
FADDP: FAD diphosphatase | FAD + H2O → AMP C10H12N5O7P + FMN C17H19N4O9P + 2 H+ | cytosol | 3.6.1.18, 3.6.1.9 | ENPP1 | -
ACP1_FMN: Acid phosphatase (FMN) | FMN C17H19N4O9P + H2O → Phosphate + Riboflavin C17H20N4O6 | cytosol | 3.1.3.102, 3.1.3.2 | ACP1 or ACP1 or ACP1 | -
RBFK: Riboflavin kinase | ATP C10H12N5O13P3 + Riboflavin C17H20N4O6 → ADP C10H12N5O10P2 + FMN C17H19N4O9P + H+ | cytosol | 2.7.1.26 | RFK | -
FMNAT: FMN adenylyltransferase | ATP C10H12N5O13P3 + FMN C17H19N4O9P + H+ → FAD + Diphosphate | cytosol | 2.7.7.2 | FLAD1 or FLAD1 | -

Genes: ACP1, ENPP1, FLAD1, RFK